Model Exported from COBRA Toolbox (hongzhonglu/yeast_GEM_multi_omics_analysis): Tyrosine metabolism
Organism: Saccharomyces cerevisiae S288C
9 reactions and 7 genes.

reaction | equation | compartment | EC | gene rule | PMID
r_0186: aldehyde dehydrogenase (tryptophol, NAD) | H+ + indol-3-ylacetaldehyde + NADH -> NAD + tryptophol | cytoplasm | - | ADH5 [YBR145W] or SFA1 [YDL168W] or ADH1 [YOL086C] | -
r_0187: aldehyde dehydrogenase (tryptophol, NAD) | H+ + indol-3-ylacetaldehyde + NADH -> NAD + tryptophol | cytoplasm | - | ADH4 [YGL256W] or ADH3 [YMR083W] | -
r_1063: tyrosine transaminase | 3-(4-hydroxyphenyl)pyruvate + L-glutamate <-> 2-oxoglutarate + L-tyrosine | cytoplasm | - | ARO8 [YGL202W] | -
r_1065: tyrosine transaminase | 3-(4-hydroxyphenyl)pyruvate + L-glutamate -> 2-oxoglutarate + L-tyrosine | cytoplasm | - | AAT2 [YLR027C] | -
r_4368: acid phosphatase / phosphotransferase | H2O + O(4)-phospho-L-tyrosine -> L-tyrosine + phosphate | cytoplasm | - | - | -
r_4485: 4-Hydroxyphenylpyruvate:oxygen oxidoreductase (hydroxylating,decarboxylating) | 3-(4-hydroxyphenyl)pyruvate + oxygen -> CO2 + homogentisate | cytoplasm | - | - | -
r_4486: Homogentisate:oxygen 1,2-oxidoreductase (decyclizing) | oxygen + homogentisate -> H+ + 4-maleylacetoacetate | cytoplasm | - | - | -
r_4487: 4-Maleylacetoacetate cis-trans-isomerase | 4-maleylacetoacetate -> 4-fumarylacetoacetate | cytoplasm | - | - | -
r_4488: 4-fumarylacetoacetate fumarylhydrolase | H2O + 4-fumarylacetoacetate -> fumarate + H+ + acetoacetate | cytoplasm | - | - | -